One subsystem of PV4_base (Unsaif/metabolic_modelling_advancements), a genome-scale metabolic model of an organism or community that the file does not name: 160 reactions and 145 genes.
The model file names no subsystems; reactions are grouped by the subsystem or pathway that their identifiers have in BiGG, VMH, KEGG or MetaCyc, so a group may be only a fragment of its pathway.

reaction | equation | compartment | EC | gene rule | PMID
4-amino-4-deoxychorismate synthase | Chorismate + L-Glutamine -> 4-amino-4-deoxychorismate + L-Glutamate | cytosol | 2.6.1.85 | WP_011864381.1 and WP_011865701.1 | -
4-aminobenzoate synthase | 4-amino-4-deoxychorismate -> 4-Aminobenzoate + H+ + Pyruvate | cytosol | 4.1.3.38 | WP_011865376.1 or WP_011865377.1 | -
Dihydropteroate synthase | 4-Aminobenzoate + 6-hydroxymethyl-dihydropterin pyrophosphate -> Dihydropteroate + Diphosphate | cytosol | 2.5.1.15 | WP_049766587.1 | -
Dihydrofolate synthase | ATP + Dihydropteroate + L-Glutamate -> ADP + 7,8-Dihydrofolate + H+ + Phosphate | cytosol | 6.3.2.17 | WP_011866102.1 | -
Dihydrofolate reductase | 7,8-Dihydrofolate + H+ + NADPH <-> NADP+ + 5,6,7,8-Tetrahydrofolate | cytosol | 1.5.1.3 | WP_011863858.1 or WP_011864582.1 or WP_011864680.1 | -
1-deoxy-D-xylulose 5-phosphate synthase | Glyceraldehyde 3-phosphate + H+ + Pyruvate -> CO2 + 1-deoxy-D-xylulose 5-phosphate | cytosol | 2.2.1.7 | WP_011866568.1 | -
1-deoxy-D-xylulose reductoisomerase | 1-deoxy-D-xylulose 5-phosphate + H+ + NADPH -> 2-C-methyl-D-erythritol 4-phosphate + NADP+ | cytosol | 1.1.1.267 | WP_011866426.1 | -
2-C-methyl-D-erythritol 4-phosphate cytidylyltransferase | 2-C-methyl-D-erythritol 4-phosphate + CTP + H+ -> 4-(cytidine 5'-diphospho)-2-C-methyl-D-erythritol + Diphosphate | cytosol | 2.7.7.60 | WP_011865009.1 | -
4-(cytidine 5'-diphospho)-2-C-methyl-D-erythritol kinase | 4-(cytidine 5'-diphospho)-2-C-methyl-D-erythritol + ATP -> 2-phospho-4-(cytidine 5'-diphospho)-2-C-methyl-D-erythritol + ADP + H+ | cytosol | 2.7.1.148 | WP_011866712.1 | -
2-C-methyl-D-erythritol 2,4-cyclodiphosphate synthase | 2-phospho-4-(cytidine 5'-diphospho)-2-C-methyl-D-erythritol -> 2-C-methyl-D-erythritol 2,4-cyclodiphosphate + CMP | cytosol | 4.6.1.12 | WP_011865010.1 | -
2C-methyl-D-erythritol 2,4 cyclodiphosphate dehydratase | 2-C-methyl-D-erythritol 2,4-cyclodiphosphate + NADH -> 1-hydroxy-2-methyl-2-(E)-butenyl 4-diphosphate + H2O + NAD+ | cytosol | - | WP_011865092.1 | -
1-hydroxy-2-methyl-2-(E)-butenyl 4-diphosphate reductase (dmpp) | H+ + 1-hydroxy-2-methyl-2-(E)-butenyl 4-diphosphate + NADH -> Dimethylallyl diphosphate + H2O + NAD+ | cytosol | 1.17.1.2 | WP_011864906.1 or WP_011865752.1 | -
Dimethylallyltranstransferase | Dimethylallyl diphosphate + Isopentenyl diphosphate -> Geranyl diphosphate + Diphosphate | cytosol | 2.5.1.1 | WP_011866567.1 | -
Geranyltranstransferase | Geranyl diphosphate + Isopentenyl diphosphate -> Farnesyl diphosphate + Diphosphate | cytosol | 2.5.1.10 | WP_011866567.1 | -
Heme O synthase | Farnesyl diphosphate + H2O + Protoheme -> Heme O + Diphosphate | cytosol | 2.5.1.- | WP_011863926.1 or WP_011864176.1 | -
Octaprenyl pyrophosphate synthase | Farnesyl diphosphate + 5 Isopentenyl diphosphate -> All-trans-Octaprenyl diphosphate + 5 Diphosphate | cytosol | 2.5.1.90 | WP_011864674.1 | -
1,4-dihydroxy-2-naphthoate octaprenyltransferase | 1,4-Dihydroxy-2-naphthoate + All-trans-Octaprenyl diphosphate -> 2-Demethylmenaquinone 8 + CO2 + H+ + Diphosphate | cytosol | - | WP_011866355.1 | -
S-adenosylmethione:2-demethylmenaquinone methyltransferase | 2-Demethylmenaquinone 8 + S-Adenosyl-L-methionine -> S-Adenosyl-L-homocysteine + H+ + Menaquinone 8 | cytosol | - | WP_011867166.1 or WP_011867169.1 | -
L-aspartate oxidase | L-Aspartate + Menaquinone 8 -> H+ + Iminoaspartate + Menaquinol 8 | cytosol | - | WP_011864851.1 | -
Quinolinate synthase | Dihydroxyacetone phosphate + Iminoaspartate -> 2 H2O + Phosphate + Quinolinate | cytosol | 2.5.1.72 | WP_011865726.1 | -
Nicotinate-nucleotide diphosphorylase (carboxylating) | 2 H+ + 5-Phospho-alpha-D-ribose 1-diphosphate + Quinolinate -> CO2 + Nicotinate D-ribonucleotide + Diphosphate | cytosol | 2.4.2.19 | WP_083764362.1 | -
1,4-dihydroxy-2-naphthoate octaprenyltransferase | 1,4-Dihydroxy-2-naphthoate + H+ + All-trans-Octaprenyl diphosphate -> 2-Demethylmenaquinol 8 + CO2 + Diphosphate | cytosol | 2.5.1.74 | WP_011866355.1 | -
S-adenosylmethione:2-demthylmenaquinole methyltransferase (menaquinone 8) | 2-Demethylmenaquinol 8 + S-Adenosyl-L-methionine -> S-Adenosyl-L-homocysteine + H+ + Menaquinol 8 | cytosol | 2.1.1.163 | WP_011864738.1 or WP_011866276.1 or WP_011867169.1 | -
Hydroxybenzoate octaprenyltransferase | 4-Hydroxybenzoate + All-trans-Octaprenyl diphosphate -> 3-Octaprenyl-4-hydroxybenzoate + Diphosphate | cytosol | 2.5.1.39 | WP_011867180.1 | -
Octaprenyl-hydroxybenzoate decarboxylase | 3-Octaprenyl-4-hydroxybenzoate + H+ -> 2-Octaprenylphenol + CO2 | cytosol | 4.1.1.98 | WP_011864166.1 | -
2-Octaprenylphenol hydroxylase | 2-Octaprenylphenol + 0.5 O2 -> 2-Octaprenyl-6-hydroxyphenol | cytosol | - | WP_011867171.1 | -
Undecaprenyl diphosphate synthase | Farnesyl diphosphate + 8 Isopentenyl diphosphate -> 8 Diphosphate + Undecaprenyl diphosphate | cytosol | 2.5.1, 2.5.1.31, 2.5.1. | WP_011866428.1 | -
1-hydroxy-2-methyl-2-(E)-butenyl 4-diphosphate reductase (ipdp) | H+ + 1-hydroxy-2-methyl-2-(E)-butenyl 4-diphosphate + NADH -> H2O + Isopentenyl diphosphate + NAD+ | cytosol | 1.17.1.2 | WP_011864906.1 or WP_011865752.1 | -
2C-methyl-D-erythritol 2,4 cyclodiphosphate dehydratase | 2-C-methyl-D-erythritol 2,4-cyclodiphosphate + 2 Flavodoxin reduced + H+ -> 2 Flavodoxin semi oxidized + 1-hydroxy-2-methyl-2-(E)-butenyl 4-diphosphate + H2O | cytosol | - | WP_011865092.1 and WP_011865715.1 | -
Pyridoxine 5'-phosphate synthase | 1-deoxy-D-xylulose 5-phosphate + NAD+ + O-Phospho-4-hydroxy-L-threonine -> CO2 + H+ + 2 H2O + NADH + Pyridoxine 5'-phosphate + Phosphate | cytosol | - | WP_011864686.1 and WP_011864861.1 | -
Pyridoxine 5'-phosphate oxidase | O2 + Pyridoxine 5'-phosphate -> Hydrogen peroxide + Pyridoxal 5'-phosphate | cytosol | 1.4.3.5 | WP_011865421.1 | -
D-alanine transaminase | D-Alanine + Pyridoxal 5'-phosphate -> Pyridoxamine 5'-phosphate + Pyruvate | cytosol | - | WP_011864957.1 or WP_011864987.1 or (WP_011864957.1 and WP_011864987.1) | -
Hypothetical enyme | H2O + Pyridoxamine 5'-phosphate -> Phosphate + Pyridoxamine | cytosol | 3.1.3.74 | WP_041406575.1 | -
Pyridoxamine kinase | ATP + Pyridoxamine -> ADP + H+ + Pyridoxamine 5'-phosphate | cytosol | 2.7.1.35 | - | -
Pyridoxamine 5'-phosphate oxidase | H2O + O2 + Pyridoxamine 5'-phosphate -> Hydrogen peroxide + Ammonium + Pyridoxal 5'-phosphate | cytosol | 1.4.3.5 | WP_011865421.1 | -
Alanine transaminase | L-Alanine + Pyridoxal 5'-phosphate -> Pyridoxamine 5'-phosphate + Pyruvate | cytosol | - | WP_011864957.1 or WP_011864987.1 or (WP_011864957.1 and WP_011864987.1) | -
Pyridoxine 5-phosphate phosphatase | H2O + Pyridoxine 5'-phosphate -> Phosphate + Pyridoxine | cytosol | 3.1.3.74 | WP_041406575.1 | -
Pyridoxine kinase | ATP + Pyridoxine -> ADP + H+ + Pyridoxine 5'-phosphate | cytosol | 2.7.1.35 | - | -
Thiazole phosphate synthesis | ATP + L-Cysteine + 1-deoxy-D-xylulose 5-phosphate + L-Tyrosine -> 4-Methyl-5-(2-phosphoethyl)-thiazole + L-Alanine + AMP + CO2 + H+ + H2O + Diphosphate + 4-Hydroxy-benzyl alcohol | cytosol | - | WP_011864994.1 | -
Thiamine-phosphate diphosphorylase | 2-Methyl-4-amino-5-hydroxymethylpyrimidine diphosphate + 4-Methyl-5-(2-phosphoethyl)-thiazole + H+ -> Diphosphate + Thiamin monophosphate | cytosol | 2.5.1.3 | WP_011865893.1 | -
Thiamine-phosphate kinase | ATP + Thiamin monophosphate -> ADP + Thiamine diphosphate | cytosol | 2.7.4.16 | WP_011864994.1 or WP_011866563.1 | -
2-oxoglutarate decarboxylase | 2-Oxoglutarate + H+ + Thiamine diphosphate -> CO2 + Succinate semialdehyde-thiamin diphosphate anion | cytosol | 4.1.1.71 | WP_011865209.1 or WP_011867393.1 | -
2-succinyl-6-hydroxy-2,4-cyclohexadiene 1-carboxylate synthase | Isochorismate + Succinate semialdehyde-thiamin diphosphate anion -> 2-Succinyl-6-hydroxy-2,4-cyclohexadiene-1-carboxylate + Pyruvate + Thiamine diphosphate | cytosol | - | WP_011865209.1 or WP_011867393.1 | -
O-succinylbenzoate-CoA synthase | 2-Succinyl-6-hydroxy-2,4-cyclohexadiene-1-carboxylate -> H2O + O-Succinylbenzoate | cytosol | 4.2.1.113 | WP_011867395.1 | -
O-succinylbenzoate-CoA ligase | ATP + CoA + O-Succinylbenzoate -> AMP + Diphosphate + O-Succinylbenzoyl-CoA | cytosol | 6.2.1.26 | WP_011867396.1 | -
Naphthoate synthase | O-Succinylbenzoyl-CoA -> CoA + 1,4-Dihydroxy-2-naphthoate | cytosol | 4.1.3.36 | WP_011865758.1 or WP_011867608.1 | -
Thiamin pyrophosphatase | H2O + Thiamine diphosphate -> H+ + Phosphate + Thiamin monophosphate | cytosol | 3.6.1.15 | WP_011865360.1 | -
Thiazole phosphate synthesis | ATP + Dehydroglycine + 1-deoxy-D-xylulose 5-phosphate + H+ + IscS with bound sulfur + NADPH -> 4-Methyl-5-(2-phosphoethyl)-thiazole + AMP + CO2 + 2 H2O + IscS sulfur acceptor protein + NADP+ + Diphosphate | cytosol | - | - | -
ISC Cysteine desulfuration | L-Cysteine + IscS sulfur acceptor protein -> L-Alanine + IscS with bound sulfur | cytosol | - | WP_011866114.1 or WP_011867150.1 | -
ISC [2Fe-2S] regeneration | [2Fe-1S] desulfurated iron-sulfur cluster + IscS with bound sulfur + IscU scaffold protein -> 4 H+ + IscS sulfur acceptor protein + IscU with bound [2Fe-2S] cluster | cytosol | - | WP_011866113.1 and WP_011866114.1 | -
ISC [2Fe-2S] Synthesis II | FADH2 + 2 Fe2+ + 2 IscS with bound sulfur + IscU with bound [2Fe-2S] cluster -> FAD + 6 H+ + 2 IscS sulfur acceptor protein + IscU with two bound [2Fe-2S] clusters | cytosol | - | WP_011866113.1 and WP_011866114.1 and WP_041406290.1 | -
ISC [4Fe-4S] Reduction | FADH2 + 2 H+ + IscU with two bound [2Fe-2S] clusters -> FAD + IscU with bound [4Fe-4S] cluster | cytosol | - | WP_011866113.1 | -
ISC [4Fe-4S] Transfer | 4 H+ + IscU with bound [4Fe-4S] cluster -> [4Fe-4S] iron-sulfur cluster + IscU scaffold protein | cytosol | - | WP_011866112.1 and WP_011866113.1 | -
Iron-sulfur cluster damage (peroxide, spontaneous) | 2 [4Fe-4S] iron-sulfur cluster + 2 H+ + Hydrogen peroxide -> 2 [3Fe-4S] damaged iron-sulfur cluster + 2 Fe3+ + 2 H2O | cytosol | - | none (spontaneous) | -
Iron-sulfur cluster repair | [3Fe-4S] damaged iron-sulfur cluster + Fe2+ -> [4Fe-4S] iron-sulfur cluster | cytosol | - | WP_011864134.1 | -
Iron-sulfur cluster damage (nitrous oxide, spontaneous) | 2 [4Fe-4S] iron-sulfur cluster + 2 H+ + 2 Nitric oxide -> 2 [3Fe-4S] damaged iron-sulfur cluster + 2 Fe3+ + H2O + Nitrous oxide | cytosol | - | none (spontaneous) | -
Fe(III) reduction | FADH2 + 2 Fe3+ -> FAD + 2 Fe2+ + 2 H+ | cytosol | - | WP_011864165.1 | -
Ferrochelatase | Fe2+ + Protoporphyrin -> 2 H+ + Protoheme | cytosol | 4.99.1.1 | WP_011866027.1 or WP_041406501.1 | -
Sirohydrochlorin ferrochelatase | Fe2+ + Sirohydrochlorin -> 3 H+ + Siroheme | cytosol | 4.99.1.4 | WP_011864478.1 | -
Lipoate synthase | [4Fe-4S] iron-sulfur cluster + 2 S-Adenosyl-L-methionine + H+ + NAD+ + Octanoate (protein bound) -> [2Fe-2S] iron-sulfur cluster + 2 5'-Deoxyadenosine + 2 Fe2+ + Lipoate (protein bound) + 2 L-Methionine + NADH | cytosol | - | WP_011866739.1 | -
Biotin synthase | [2Fe-2S] iron-sulfur cluster + S-Adenosyl-L-methionine + Dethiobiotin -> [2Fe-1S] desulfurated iron-sulfur cluster + Biotin + 5'-Deoxyadenosine + H+ + L-Methionine | cytosol | - | WP_011865518.1 | -
Biotin synthase | Dethiobiotin + 2 Sulfur <-> Biotin + Hydrogen sulfide | cytosol | 2.8.1.6 | - | -
5'-deoxyadenosine nuclosidase | 5'-Deoxyadenosine + H2O -> 5'-deoxyribose + Adenine | cytosol | - | - | -
ISC [2Fe-2S] Transfer | 4 H+ + IscU with bound [2Fe-2S] cluster -> [2Fe-2S] iron-sulfur cluster + IscU scaffold protein | cytosol | - | WP_011866112.1 and WP_011866113.1 | -
MoaD sulfuration (nadh, assumed) | IscS with bound sulfur + MoaD Protein with bound AMP + NADH -> AMP + IscS sulfur acceptor protein + MoaD Protein with thiocarboxylate + NAD+ | cytosol | - | WP_011863899.1 and WP_011866114.1 | -
Molybdopterin synthase | Cyclic pyranopterin monophosphate + Cu2+ + 2 MoaD Protein with thiocarboxylate -> 5 H+ + 2 MoaD Protein with carboxylate + Molybdopterin | cytosol | - | WP_011863899.1 and WP_011863900.1 | -
Molybdopterin synthase sulfurylase | ATP + H+ + MoaD Protein with carboxylate -> MoaD Protein with bound AMP + Diphosphate | cytosol | - | WP_011863857.1 | -
Molybdopterin adenylyltransferase | ATP + H+ + Molybdopterin -> Adenylated molybdopterin + Diphosphate | cytosol | 2.7.7.75 | WP_011863897.1 or WP_011867581.1 | -
Bis-molybdenum cofactor synthase | Molybdenum cofactor + Adenylated molybdopterin -> AMP + Bis-molybdenum cofactor + Cu2+ | cytosol | - | WP_011863856.1 | -
Bis-molybdopterin guanine dinucleotide synthase (single GDP) | Bis-molybdenum cofactor + GTP + H+ -> Bis-molybdopterin mono-guanine dinucleotide + Diphosphate | cytosol | - | WP_011863863.1 or WP_011867480.1 | -
Bis-molybdopterin guanine dinucleotide synthase | Bis-molybdopterin mono-guanine dinucleotide + GTP + H+ -> Bis-molybdopterin guanine dinucleotide + Diphosphate | cytosol | - | WP_011863863.1 or WP_011867480.1 | -
Molybdenum cofactor synthase | 2 H+ + Molybdate + Adenylated molybdopterin -> AMP + Cu2+ + H2O + Molybdenum cofactor | cytosol | - | WP_011863856.1 | -
Gamma-glutamylcysteine synthetase | ATP + L-Cysteine + L-Glutamate -> ADP + Gamma-L-Glutamyl-L-cysteine + H+ + Phosphate | cytosol | 6.3.2.2 | WP_011865029.1 | -
Glutathione synthetase | ATP + Gamma-L-Glutamyl-L-cysteine + Glycine -> ADP + Reduced glutathione + H+ + Phosphate | cytosol | 6.3.2.3 | WP_011866696.1 or WP_011867021.1 | -
Formaldehyde glutathione ligase (spontaneous) | Formaldehyde + Reduced glutathione <-> Hydroxymethylglutathione | cytosol | 4.4.1.22 | none (spontaneous) | -
Formaldehyde dehydrogenase | Hydroxymethylglutathione + NAD+ <-> S-Formylglutathione + H+ + NADH | cytosol | 1.1.1, 1.1.1.284 | WP_011865339.1 | -
S-Formylglutathione hydralase | S-Formylglutathione + H2O -> Formate + Reduced glutathione + H+ | cytosol | 3.1.2.12 | WP_011865340.1 | -
Glutathione oxidoreductase | Oxidized glutathione + H+ + NADPH <-> 2 Reduced glutathione + NADP+ | cytosol | 1.8.1.7 | WP_011867454.1 | -
Glutamyl-tRNA synthetase | ATP + L-Glutamate + TRNA (Glu) -> AMP + L-Glutamyl-tRNA(Glu) + Diphosphate | cytosol | 6.1.1.24 | WP_011865248.1 | -
Glutamyl-tRNA reductase | L-Glutamyl-tRNA(Glu) + H+ + NADPH -> L-Glutamate 1-semialdehyde + NADP+ + TRNA (Glu) | cytosol | 1.2.1.70 | WP_011866710.1 | -
Glutamate-1-semialdehyde aminotransferase | L-Glutamate 1-semialdehyde <-> 5-Amino-4-oxopentanoate | cytosol | 5.4.3.8 | WP_011864816.1 | -
Porphobilinogen synthase | 2 5-Amino-4-oxopentanoate -> H+ + 2 H2O + Porphobilinogen | cytosol | 4.2.1.24 | WP_011867178.1 | -
Hydroxymethylbilane synthase | H2O + 4 Porphobilinogen -> Hydroxymethylbilane + 4 Ammonium | cytosol | 4.3.1.8 | WP_041406288.1 | -
Uroporphyrinogen-III synthase | Hydroxymethylbilane -> H2O + Uroporphyrinogen III | cytosol | 4.2.1.75 | WP_011864123.1 | -
Uroporphyrinogen methyltransferase | 2 S-Adenosyl-L-methionine + Uroporphyrinogen III -> 2 S-Adenosyl-L-homocysteine + Dihydrosirohydrochlorin + H+ | cytosol | 2.1.1.107 | WP_011864122.1 or WP_011864478.1 | -
Sirohydrochlorin dehydrogenase (NAD) | Dihydrosirohydrochlorin + NAD+ -> H+ + NADH + Sirohydrochlorin | cytosol | 1.3.1.76 | WP_011864478.1 | -
Uroporphyrinogen decarboxylase (uroporphyrinogen III) | 4 H+ + Uroporphyrinogen III -> 4 CO2 + Coproporphyrinogen III | cytosol | 4.1.1.37 | WP_011867218.1 | -
Coproporphyrinogen oxidase (O2 required) | Coproporphyrinogen III + 2 H+ + O2 -> 2 CO2 + 2 H2O + Protoporphyrinogen IX | cytosol | 1.3.3.3 | WP_011863883.1 or WP_011867523.1 or WP_041406479.1 | -
Protoporphyrinogen oxidase (aerobic) | 1.5 O2 + Protoporphyrinogen IX -> 3 H2O + Protoporphyrin | cytosol | 1.3.3.4 | WP_011863835.1 or WP_011866708.1 | -
Protoporphyrinogen oxidase (anaerobic) | 3 Fumarate + Protoporphyrinogen IX -> Protoporphyrin + 3 Succinate | cytosol | 1.3.3.4 | WP_011863835.1 | -
Oxygen Independent coproporphyrinogen-III oxidase | 2 S-Adenosyl-L-methionine + Coproporphyrinogen III -> 2 CO2 + 2 5'-Deoxyadenosine + 2 L-Methionine + Protoporphyrinogen IX | cytosol | 1.3.99.22 | WP_011864935.1 or WP_083764367.1 | -
O-Phospho-4-hydroxy-L-threonine:2-oxoglutarate aminotransferase | L-Glutamate + 2-Oxo-3-hydroxy-4-phosphobutanoate <-> 2-Oxoglutarate + O-Phospho-4-hydroxy-L-threonine | cytosol | 2.6.1.52 | WP_011865748.1 | -
2-succinyl-5-enolpyruvyl-6-hydroxy-3-cyclohexene-1-carboxylate synthase | 2-Oxoglutarate + H+ + Isochorismate -> 2-succinyl-5-enolpyruvyl-6-hydroxy-3-cyclohexene-1-carboxylate + CO2 | cytosol | 2.2.1.9 | WP_011867393.1 | -
2-succinyl-6-hydroxy-2,4-cyclohexadiene 1-carboxylate synthase | 2-succinyl-5-enolpyruvyl-6-hydroxy-3-cyclohexene-1-carboxylate -> 2-Succinyl-6-hydroxy-2,4-cyclohexadiene-1-carboxylate + Pyruvate | cytosol | 4.2.99.20 | WP_011867394.1 | -
4-Hydroxy-L-threonine synthase | H2O + O-Phospho-4-hydroxy-L-threonine -> 4-Hydroxy-L-threonine + Phosphate | cytosol | 4.2.3.1 | WP_011864885.1 | -
4-Hydroxy-L-threonine kinase | 4-Hydroxy-L-threonine + ATP -> ADP + H+ + O-Phospho-4-hydroxy-L-threonine | cytosol | 2.7.1 | WP_011864884.1 | -
4-amino-2-methyl-5-phosphomethylpyrimidine synthetase | 5-amino-1-(5-phospho-D-ribosyl)imidazole + H2O -> 4-Amino-2-methyl-5-phosphomethylpyrimidine + 2 Formate + 4 H+ | cytosol | - | WP_011865894.1 | -
Phosphomethylpyrimidine kinase | 4-Amino-2-methyl-5-phosphomethylpyrimidine + ATP -> 2-Methyl-4-amino-5-hydroxymethylpyrimidine diphosphate + ADP | cytosol | 2.7.4.7 | - | -
2-Methyl-4-amino-5-hydroxymethylpyrimidine diphosphatase | 2-Methyl-4-amino-5-hydroxymethylpyrimidine diphosphate + H2O -> 4-Amino-2-methyl-5-phosphomethylpyrimidine + H+ + Phosphate | cytosol | - | WP_011865360.1 | -
4-amino-2-methyl-5-phosphomethylpyrimidine synthetase | 5-amino-1-(5-phospho-D-ribosyl)imidazole + H2O + NAD+ -> 4-Amino-2-methyl-5-phosphomethylpyrimidine + 2 Formate + 3 H+ + NADH | cytosol | - | WP_011865894.1 | -
Aspartate 1-decarboxylase | L-Aspartate + H+ -> Beta-Alanine + CO2 | cytosol | 4.1.1.15 | WP_011866332.1 | -
Pantothenate synthase | Beta-Alanine + ATP + (R)-Pantoate -> AMP + H+ + (R)-Pantothenate + Diphosphate | cytosol | 6.3.2.1 | WP_011866930.1 | -
Pantothenate kinase | ATP + (R)-Pantothenate -> D-4'-Phosphopantothenate + ADP + H+ | cytosol | 2.7.1.33 | WP_011863952.1 | -
Phosphopantothenate-cysteine ligase | D-4'-Phosphopantothenate + CTP + L-Cysteine -> N-((R)-4-Phosphopantothenoyl)-L-cysteine + CMP + H+ + Diphosphate | cytosol | 6.3.2.5 | WP_011867277.1 | -
Phosphopantothenoylcysteine decarboxylase | N-((R)-4-Phosphopantothenoyl)-L-cysteine + H+ -> CO2 + Pantetheine 4'-phosphate | cytosol | 4.1.1.36 | WP_011867277.1 | -
Pantetheine-phosphate adenylyltransferase | ATP + H+ + Pantetheine 4'-phosphate -> Dephospho-CoA + Diphosphate | cytosol | 2.7.7.3 | WP_011867486.1 | -
Dephospho-CoA kinase | ATP + Dephospho-CoA -> ADP + CoA + H+ | cytosol | 2.7.1.24 | WP_011867237.1 | -
L-aspartate oxidase | L-Aspartate + Ubiquinone-8 -> H+ + Iminoaspartate + Ubiquinol-8 | cytosol | - | WP_011864851.1 | -
L-aspartate oxidase | L-Aspartate + Fumarate -> H+ + Iminoaspartate + Succinate | cytosol | 1.5.99 | WP_011864851.1 | -
L-aspartate oxidase | L-Aspartate + O2 -> H+ + Hydrogen peroxide + Iminoaspartate | cytosol | 1.4.3.16 | WP_011864851.1 | -
Biotin synthase (ala-L producing) | L-Cysteine + Dethiobiotin -> L-Alanine + Biotin + 2 H+ | cytosol | - | WP_011865518.1 | -
Biotin synthase | S-Adenosyl-L-methionine + Dethiobiotin + Sulfur -> Biotin + 5'-Deoxyadenosine + H+ + L-Methionine | cytosol | 2.8.1.6 | WP_011865518.1 | -
Cobinamide adenyltransferase | ATP + Cobinamide + H+ <-> Adenosyl cobinamide + Inorganic triphosphate | cytosol | 2.5.1.17 | WP_011864524.1 | -
Cob(I)alamin adenosyltransferase | ATP + Cob(I)alamin + H+ <-> Adenosylcobalamin + Inorganic triphosphate | cytosol | 2.5.1.17 | WP_011864524.1 | -
Cobinamide adenyltransferase | ATP + Cobinamide + H2O -> Adenosyl cobinamide + Phosphate + Diphosphate | cytosol | - | WP_011864524.1 | -
Cob(I)alamin adenosyltransferase | ATP + Cob(I)alamin + H2O -> Adenosylcobalamin + Phosphate + Diphosphate | cytosol | 2.5.1.17 | WP_011864524.1 | -
Chorismate pyruvate lyase | Chorismate -> 4-Hydroxybenzoate + Pyruvate | cytosol | 4.1.3.40 | WP_011867537.1 | -
Cyclic pyranopterin monophosphate synthase | GTP + H2O -> Cyclic pyranopterin monophosphate + Diphosphate | cytosol | 4.1.99.18 | WP_011863898.1 and WP_041406244.1 | -
3,4-Dihydroxy-2-butanone-4-phosphate synthase | D-Ribulose 5-phosphate -> 3,4-dihydroxy-2-butanone 4-phosphate + Formate + H+ | cytosol | 4.1.99.12 | WP_011863850.1 or WP_011864991.1 | -
Riboflavin synthase | 4-(1-D-Ribitylamino)-5-aminouracil + 3,4-dihydroxy-2-butanone 4-phosphate -> 6,7-Dimethyl-8-(1-D-ribityl)lumazine + 2 H2O + Phosphate | cytosol | 2.5.1.78 | WP_011864992.1 or WP_011865834.1 | -
Riboflavin synthase | 2 6,7-Dimethyl-8-(1-D-ribityl)lumazine -> 4-(1-D-Ribitylamino)-5-aminouracil + Riboflavin | cytosol | 2.5.1.9 | WP_011864990.1 or WP_011864992.1 | -
Flavin reductase | H+ + NADPH + Riboflavin -> NADP+ + Reduced riboflavin | cytosol | 1.5.1.41 | WP_011864165.1 or (WP_011864471.1 and WP_011864472.1) | -
Flavin reductase (NAD) | H+ + NADH + Riboflavin -> NAD+ + Reduced riboflavin | cytosol | 1.5.1.41 | WP_011864165.1 | -
Riboflavin kinase | ATP + Riboflavin -> ADP + FMN + H+ | cytosol | 2.7.1.26 | WP_011864902.1 | -
FMN adenylyltransferase | ATP + FMN + H+ -> FAD + Diphosphate | cytosol | 2.7.7.2 | WP_011864902.1 | -
FMN reductase | FMN + H+ + NADH -> Reduced FMN + NAD+ | cytosol | 1.5.1.42 | WP_011864165.1 or WP_011866894.1 | -
FMN reductase | FMN + H+ + NADPH -> Reduced FMN + NADP+ | cytosol | 1.5.1.39 | WP_011864165.1 or (WP_011864471.1 and WP_011864472.1) | -
Erythrose 4-phosphate dehydrogenase | D-Erythrose 4-phosphate + H2O + NAD+ <-> 4-Phospho-D-erythronate + 2 H+ + NADH | cytosol | 1.2.1.72 | WP_011864225.1 or WP_011864559.1 | -
Erythronate 4-phosphate (4per) dehydrogenase | 4-Phospho-D-erythronate + NAD+ <-> H+ + NADH + 2-Oxo-3-hydroxy-4-phosphobutanoate | cytosol | 1.1.1.290 | WP_011866106.1 | -
FAD reductase | FAD + H+ + NADH -> FADH2 + NAD+ | cytosol | 1.5.1.45 | WP_011864165.1 | -
FAD reductase | FAD + H+ + NADPH -> FADH2 + NADP+ | cytosol | 1.5.1.45 | WP_011864471.1 and WP_011864472.1 | -
GDP diphosphokinase | ATP + GDP -> AMP + H+ + Guanosine 3',5'-bis(diphosphate) | cytosol | 2.7.6.5 | WP_011865004.1 or WP_011867294.1 | -
Guanosine-3',5'-bis(diphosphate) 3'-diphosphatase | H2O + Guanosine 3',5'-bis(diphosphate) -> GDP + Diphosphate | cytosol | 3.1.7.2 | WP_011867294.1 | -
Glutathione hydralase (periplasmic) | Reduced glutathione + H2O -> Cys-Gly + L-Glutamate | periplasm | 3.4.19, 3.4.19.13 | WP_011865956.1 | -
GTP cyclohydrolase I | GTP + H2O -> 2-Amino-4-hydroxy-6-(erythro-1,2,3-trihydroxypropyl)dihydropteridine triphosphate + Formate + H+ | cytosol | 3.5.4.16 | WP_011867281.1 | -
Dihydroneopterin triphosphate pyrophosphatase | 2-Amino-4-hydroxy-6-(erythro-1,2,3-trihydroxypropyl)dihydropteridine triphosphate + H2O -> Dihydroneopterin monophosphate + H+ + Diphosphate | cytosol | 3.6.1.67 | WP_011864842.1 or WP_011865788.1 or WP_011867240.1 or WP_011867270.1 | -
Dihydroneopterin monophosphate dephosphorylase | Dihydroneopterin monophosphate + H2O -> Dihydroneopterin + Phosphate | cytosol | 3.6.1.- | WP_011864842.1 or WP_011865788.1 or WP_011867270.1 | -
Dihydroneopterin aldolase reversible | Dihydroneopterin <-> 6-hydroxymethyl dihydropterin + Glycolaldehyde | cytosol | 4.1.2.25 | WP_011864806.1 | -
6-hydroxymethyl-dihydropterin pyrophosphokinase | 6-hydroxymethyl dihydropterin + ATP -> 6-hydroxymethyl-dihydropterin pyrophosphate + AMP + H+ | cytosol | 2.7.6.3 | WP_011866928.1 | -
GTP cyclohydrolase II (25drapp) | GTP + 3 H2O -> 2,5-Diamino-6-(ribosylamino)-4-(3H)-pyrimidinone 5'-phosphate + Formate + 2 H+ + Diphosphate | cytosol | 3.5.4.25 | WP_011866243.1 | -
Diaminohydroxyphosphoribosylaminopryrimidine deaminase (25drapp) | 2,5-Diamino-6-(ribosylamino)-4-(3H)-pyrimidinone 5'-phosphate + H+ + H2O -> 5-Amino-6-(5'-phosphoribosylamino)uracil + Ammonium | cytosol | 3.5.4.26 | WP_011864989.1 | -
5-amino-6-(5-phosphoribosylamino)uracil reductase | 5-Amino-6-(5'-phosphoribosylamino)uracil + H+ + NADPH -> 5-Amino-6-(5'-phosphoribitylamino)uracil + NADP+ | cytosol | 1.1.1.193 | WP_011864989.1 or WP_011865108.1 | -
Pyrimidine phosphatase | 5-Amino-6-(5'-phosphoribitylamino)uracil + H2O -> 4-(1-D-Ribitylamino)-5-aminouracil + Phosphate | cytosol | 3.1.3.- | - | -
GTP diphosphokinase | ATP + GTP -> AMP + Guanosine 3'-diphosphate 5'-triphosphate + H+ | cytosol | 2.7.6.5 | WP_011865004.1 | -
Guanosine 3'-diphosphate 5'-triphosphate 3'-diphosphatase | Guanosine 3'-diphosphate 5'-triphosphate + H2O -> GTP + Diphosphate | cytosol | 3.1.7.2 | WP_011867294.1 | -
Guanosine-5'-triphosphate,3'-diphosphate diphosphatase | Guanosine 3'-diphosphate 5'-triphosphate + H2O -> H+ + Phosphate + Guanosine 3',5'-bis(diphosphate) | cytosol | 3.6.1.40 | WP_011866874.1 | -
Hydroxymethylpyrimidine kinase (ATP) | 4-Amino-5-hydroxymethyl-2-methylpyrimidine + ATP -> 4-Amino-2-methyl-5-phosphomethylpyrimidine + ADP + H+ | cytosol | 2.7.1.49 | WP_011866177.1 | -
Isochorismate synthase | Chorismate <-> Isochorismate | cytosol | 5.4.4.2 | WP_011867471.1 | -
Lipoyl(octanoyl) transferase | H+ + Octanoyl-ACP (n-C8:0ACP) -> Acyl carrier protein + Octanoate (protein bound) | cytosol | - | WP_041406693.1 | -
3-methyl-2-oxobutanoate hydroxymethyltransferase | 3-Methyl-2-oxobutanoate + H2O + 5,10-Methylenetetrahydrofolate -> 2-Dehydropantoate + 5,6,7,8-Tetrahydrofolate | cytosol | 2.1.2.11 | WP_011866929.1 | -
2-dehydropantoate 2-reductase | 2-Dehydropantoate + H+ + NADPH -> NADP+ + (R)-Pantoate | cytosol | 1.1.1.169 | WP_011864094.1 or WP_011866692.1 | -
NAD diphosphatase | H2O + NAD+ -> AMP + 2 H+ + NMN | cytosol | 3.6.1.9 | WP_011866174.1 | -
Nicotinamide-nucleotide adenylyltransferase | ATP + H+ + NMN -> NAD+ + Diphosphate | cytosol | 2.7.7.18 | WP_011866729.1 | -
NAD kinase | ATP + NAD+ -> ADP + H+ + NADP+ | cytosol | 2.7.1.23 | WP_011866570.1 | -
NAD nucleosidase | H2O + NAD+ -> ADPribose + H+ + Nicotinamide | cytosol | 3.5.1.- | - | -
Nicotinamidase | H2O + Nicotinamide -> Nicotinate + Ammonium | cytosol | 3.5.1.19 | WP_011864042.1 | -
NAD synthase (nh3) | ATP + Deamino-NAD+ + Ammonium -> AMP + H+ + NAD+ + Diphosphate | cytosol | 6.3.1.5 | WP_086023616.1 | -
Nmn hydrolysis | H2O + NMN -> Phosphate + N Ribosylnicotinamide C11H15N2O5 | extracellular space | 3.1.3.5 | WP_011864472.1 | -
Ribosylnicotinamide kinase | ATP + N Ribosylnicotinamide C11H15N2O5 -> ADP + H+ + NMN | cytosol | 2.7.1.22 | WP_011866468.1 | -
Tyrosine lyase | S-Adenosyl-L-methionine + NADPH + L-Tyrosine -> P-Cresol + 5'-Deoxyadenosine + Dehydroglycine + H+ + L-Methionine + NADP+ | cytosol | 4.1.99.19 | WP_011865890.1 | -

Subsystem: Cofactor and Prosthetic Group Biosynthesis